A KEGG organism pathway
Organism: Staphylococcus epidermidis PM221 (Prokaryotes > Bacteria > Bacilli > Staphylococcus)
Genes are placed on KEGG's reference pathway by orthology. The organism may not use every step.

Reactions
* L-Aspartate => 4-Phospho-L-aspartate. ATP + L-Aspartate <=> ADP + 4-Phospho-L-aspartate (R00480, EC 2.7.2.4). Catalysed by aspartate kinase: SEB_01033, SEB_01099.
* Sulfate => Adenylyl sulfate. ATP + Sulfate <=> Diphosphate + Adenylyl sulfate (R00529, EC 2.7.7.4). Catalysed by sulfate adenylyltransferase: SEB_02177.
* Pyruvate + L-Aspartate 4-semialdehyde => (2S,4S)-4-Hydroxy-2,3,4,5-tetrahydrodipicolinate. L-Aspartate 4-semialdehyde + Pyruvate <=> (2S,4S)-4-Hydroxy-2,3,4,5-tetrahydrodipicolinate + H2O (R10147, EC 4.3.3.7). Catalysed by 4-hydroxy-tetrahydrodipicolinate synthase: SEB_01101.
* (2S,4S)-4-Hydroxy-2,3,4,5-tetrahydrodipicolinate => 2,3,4,5-Tetrahydrodipicolinate. 2,3,4,5-Tetrahydrodipicolinate + NAD+ + H2O <=> (2S,4S)-4-Hydroxy-2,3,4,5-tetrahydrodipicolinate + NADH + H+ (R04198, EC 1.17.1.8). Catalysed by 4-hydroxy-tetrahydrodipicolinate reductase: SEB_01102.
* (2S,4S)-4-Hydroxy-2,3,4,5-tetrahydrodipicolinate => 2,3,4,5-Tetrahydrodipicolinate. 2,3,4,5-Tetrahydrodipicolinate + NADP+ + H2O <=> (2S,4S)-4-Hydroxy-2,3,4,5-tetrahydrodipicolinate + NADPH + H+ (R04199, EC 1.17.1.8). Catalysed by 4-hydroxy-tetrahydrodipicolinate reductase: SEB_01102.

Other genes on the map
* SEB_01100: Aspartate-semialdehyde dehydrogenase [K00133; EC 1.2.1.11]

Name of this pathway: Monobactam biosynthesis - Staphylococcus epidermidis PM221
KEGG pathway sepp00261
Class: Metabolism > Biosynthesis of other secondary metabolites
